A KEGG organism pathway
Organism: Deferribacter desulfuricans (Prokaryotes > Bacteria > Deferribacterota > Deferribacter) (part 1 of 2)
Genes are placed on KEGG's reference pathway by orthology. The organism may not use every step.

[Reaction sequence 1]
Step 1: Pyruvate <=> (S)-2-Acetolactate. (S)-2-Acetolactate + CO2 <=> 2 Pyruvate (R00226, EC 2.2.1.6). Catalysed by acetolactate synthase I/II/III large subunit: ilvI (DEFDS_1667); acetolactate synthase I/III small subunit: ilvH (DEFDS_1666).
Step 2: (S)-2-Acetolactate <=> 3-Hydroxy-3-methyl-2-oxobutanoic acid (R05071, EC 1.1.1.86). Catalysed by ketol-acid reductoisomerase: ilvC (DEFDS_1665).
Step 3: 3-Hydroxy-3-methyl-2-oxobutanoic acid <=> (R)-2,3-Dihydroxy-3-methylbutanoate. (R)-2,3-Dihydroxy-3-methylbutanoate + NADP+ <=> 3-Hydroxy-3-methyl-2-oxobutanoic acid + NADPH + H+ (R04440, EC 1.1.1.86). Catalysed by ketol-acid reductoisomerase: ilvC.
* Alternative to steps 2-3: (S)-2-Acetolactate => (R)-2,3-Dihydroxy-3-methylbutanoate. (R)-2,3-Dihydroxy-3-methylbutanoate + NADP+ <=> (S)-2-Acetolactate + NADPH + H+ (R04439, EC 1.1.1.86). Catalysed by ketol-acid reductoisomerase: ilvC.
Step 4: (R)-2,3-Dihydroxy-3-methylbutanoate <=> 3-Methyl-2-oxobutanoic acid. (R)-2,3-Dihydroxy-3-methylbutanoate <=> 3-Methyl-2-oxobutanoic acid + H2O (R04441, EC 4.2.1.9). Catalysed by dihydroxy-acid dehydratase: ilvD (DEFDS_1668).
Step 5: 3-Methyl-2-oxobutanoic acid <=> L-Valine. L-Valine + 2-Oxoglutarate <=> 3-Methyl-2-oxobutanoic acid + L-Glutamate (R01214, EC 2.6.1.42). Catalysed by branched-chain amino acid aminotransferase: ilvE (DEFDS_1968).
Step 6: New starting compound: 2-Oxobutanoate <=> (S)-2-Aceto-2-hydroxybutanoate. Pyruvate + 2-Oxobutanoate <=> (S)-2-Aceto-2-hydroxybutanoate + CO2 (R08648, EC 2.2.1.6). Catalysed by acetolactate synthase I/II/III large subunit: ilvI; acetolactate synthase I/III small subunit: ilvH.
Step 7: (S)-2-Aceto-2-hydroxybutanoate <=> (R)-3-Hydroxy-3-methyl-2-oxopentanoate (R05069, EC 1.1.1.86). Catalysed by ketol-acid reductoisomerase: ilvC.
Step 8: (R)-3-Hydroxy-3-methyl-2-oxopentanoate <=> (R)-2,3-Dihydroxy-3-methylpentanoate. (R)-2,3-Dihydroxy-3-methylpentanoate + NADP+ <=> (R)-3-Hydroxy-3-methyl-2-oxopentanoate + NADPH + H+ (R05068, EC 1.1.1.86). Catalysed by ketol-acid reductoisomerase: ilvC.
Step 9: (R)-2,3-Dihydroxy-3-methylpentanoate <=> (S)-3-Methyl-2-oxopentanoic acid. (R)-2,3-Dihydroxy-3-methylpentanoate <=> (S)-3-Methyl-2-oxopentanoic acid + H2O (R05070, EC 4.2.1.9). Catalysed by dihydroxy-acid dehydratase: ilvD.
Step 10: (S)-3-Methyl-2-oxopentanoic acid <=> L-Isoleucine. L-Isoleucine + 2-Oxoglutarate <=> (S)-3-Methyl-2-oxopentanoic acid + L-Glutamate (R02199, EC 2.6.1.42). Catalysed by branched-chain amino acid aminotransferase: ilvE.

[Reaction sequence 2]
Step 1: L-Aspartate <=> 4-Phospho-L-aspartate. ATP + L-Aspartate <=> ADP + 4-Phospho-L-aspartate (R00480, EC 2.7.2.4). Catalysed by aspartate kinase: thrA (DEFDS_1178).
Step 2: 4-Phospho-L-aspartate <=> L-Aspartate 4-semialdehyde. L-Aspartate 4-semialdehyde + Orthophosphate + NADP+ <=> 4-Phospho-L-aspartate + NADPH + H+ (R02291, EC 1.2.1.11). Catalysed by aspartate-semialdehyde dehydrogenase: DEFDS_1418.
Step 3: L-Aspartate 4-semialdehyde <=> (2S,4S)-4-Hydroxy-2,3,4,5-tetrahydrodipicolinate. L-Aspartate 4-semialdehyde + Pyruvate <=> (2S,4S)-4-Hydroxy-2,3,4,5-tetrahydrodipicolinate + H2O (R10147, EC 4.3.3.7). Catalysed by 4-hydroxy-tetrahydrodipicolinate synthase: dapA (DEFDS_0215).
Step 4: (2S,4S)-4-Hydroxy-2,3,4,5-tetrahydrodipicolinate <=> 2,3,4,5-Tetrahydrodipicolinate. 2,3,4,5-Tetrahydrodipicolinate + NAD+ + H2O <=> (2S,4S)-4-Hydroxy-2,3,4,5-tetrahydrodipicolinate + NADH + H+ (R04198, EC 1.17.1.8). Catalysed by 4-hydroxy-tetrahydrodipicolinate reductase: dapB (DEFDS_0216). Alternatively: 2,3,4,5-Tetrahydrodipicolinate + NADP+ + H2O <=> (2S,4S)-4-Hydroxy-2,3,4,5-tetrahydrodipicolinate + NADPH + H+ (R04199, EC 1.17.1.8). Catalysed by 4-hydroxy-tetrahydrodipicolinate reductase: dapB.
Step 5: 2,3,4,5-Tetrahydrodipicolinate <=> LL-2,6-Diaminoheptanedioate. LL-2,6-Diaminoheptanedioate + 2-Oxoglutarate <=> 2,3,4,5-Tetrahydrodipicolinate + L-Glutamate + H2O (R07613, EC 2.6.1.83). Catalysed by LL-diaminopimelate aminotransferase: DEFDS_1993.
Step 6: LL-2,6-Diaminoheptanedioate <=> meso-2,6-Diaminoheptanedioate (R02735, EC 5.1.1.7). Catalysed by diaminopimelate epimerase: dapF (DEFDS_0214).
Step 7: meso-2,6-Diaminoheptanedioate <=> L-Lysine. meso-2,6-Diaminoheptanedioate <=> L-Lysine + CO2 (R00451, EC 4.1.1.20). Catalysed by diaminopimelate decarboxylase: DEFDS_0213.

[Reaction sequence 3]
Step 1: Chorismate <=> Anthranilate. Chorismate + Ammonia <=> Anthranilate + Pyruvate + H2O (R00985, EC 4.1.3.27). Catalysed by anthranilate synthase component I: trpE (DEFDS_0438); anthranilate synthase component II: trpG (DEFDS_0439). Alternatively: Chorismate + L-Glutamine <=> Anthranilate + Pyruvate + L-Glutamate (R00986, EC 4.1.3.27). Catalysed by anthranilate synthase component I: trpE; anthranilate synthase component II: trpG.
Step 2: Anthranilate <=> N-(5-Phospho-D-ribosyl)anthranilate. N-(5-Phospho-D-ribosyl)anthranilate + Diphosphate <=> Anthranilate + 5-Phospho-alpha-D-ribose 1-diphosphate (R01073, EC 2.4.2.18). Catalysed by anthranilate phosphoribosyltransferase: trpD (DEFDS_0440).
Step 3: N-(5-Phospho-D-ribosyl)anthranilate <=> 1-(2-Carboxyphenylamino)-1-deoxy-D-ribulose 5-phosphate (R03509, EC 5.3.1.24). Catalysed by phosphoribosylanthranilate isomerase: trpF (DEFDS_0442).
Step 4: 1-(2-Carboxyphenylamino)-1-deoxy-D-ribulose 5-phosphate <=> Indoleglycerol phosphate. 1-(2-Carboxyphenylamino)-1-deoxy-D-ribulose 5-phosphate <=> Indoleglycerol phosphate + CO2 + H2O (R03508, EC 4.1.1.48). Catalysed by indole-3-glycerol phosphate synthase: trpC (DEFDS_0441).
Step 5: Indoleglycerol phosphate <=> L-Tryptophan. L-Serine + Indoleglycerol phosphate <=> L-Tryptophan + D-Glyceraldehyde 3-phosphate + H2O (R02722, EC 4.2.1.20). Catalysed by tryptophan synthase alpha chain: trpA (DEFDS_0444); tryptophan synthase beta chain: trpB (DEFDS_0443); tryptophan synthase beta chain: DEFDS_1396.

[Reaction sequence 4]
Step 1: L-Valine <=> 3-Methyl-2-oxobutanoic acid. Reaction R01214 (ilvE), as in step 5 of reaction sequence 1.
Step 2: 3-Methyl-2-oxobutanoic acid <=> 2-Dehydropantoate. 5,10-Methylenetetrahydrofolate + 3-Methyl-2-oxobutanoic acid + H2O <=> Tetrahydrofolate + 2-Dehydropantoate (R01226, EC 2.1.2.11). Catalysed by 3-methyl-2-oxobutanoate hydroxymethyltransferase: panB (DEFDS_0843).
Step 3: 2-Dehydropantoate <=> (R)-Pantoate. (R)-Pantoate + NADP+ <=> 2-Dehydropantoate + NADPH + H+ (R02472, EC 1.1.1.169). Catalysed by 2-dehydropantoate 2-reductase: DEFDS_2126.
Step 4: New starting compound: L-Aspartate <=> beta-Alanine. L-Aspartate <=> beta-Alanine + CO2 (R00489, EC 4.1.1.11). Catalysed by aspartate 1-decarboxylase: panD (DEFDS_0845).
Step 5: (R)-Pantoate + beta-Alanine <=> Pantothenate. ATP + (R)-Pantoate + beta-Alanine <=> AMP + Diphosphate + Pantothenate (R02473, EC 6.3.2.1). Catalysed by pantoate--beta-alanine ligase: panC (DEFDS_0844).

[Reaction sequence 5]
Step 1: 3-Methyl-2-oxobutanoic acid + Acetyl-CoA <=> alpha-Isopropylmalate. alpha-Isopropylmalate + CoA <=> Acetyl-CoA + 3-Methyl-2-oxobutanoic acid + H2O (R01213, EC 2.3.3.13). Catalysed by 2-isopropylmalate synthase: DEFDS_1179, leuA (DEFDS_1662).
Step 2: alpha-Isopropylmalate <=> (2R,3S)-3-Isopropylmalate. alpha-Isopropylmalate <=> 2-Isopropylmaleate + H2O (R03968, EC 4.2.1.33). Catalysed by 3-isopropylmalate/(R)-2-methylmalate dehydratase large subunit: leuC (DEFDS_0238); 3-isopropylmalate/(R)-2-methylmalate dehydratase small subunit: leuD (DEFDS_0237). Then: (2R,3S)-3-Isopropylmalate <=> 2-Isopropylmaleate + H2O (R04001, EC 4.2.1.33). Catalysed by 3-isopropylmalate/(R)-2-methylmalate dehydratase large subunit: leuC; 3-isopropylmalate/(R)-2-methylmalate dehydratase small subunit: leuD.
Step 3: (2R,3S)-3-Isopropylmalate => 4-Methyl-2-oxopentanoate. (2R,3S)-3-Isopropylmalate + NAD+ <=> (2S)-2-Isopropyl-3-oxosuccinate + NADH + H+ (R04426, EC 1.1.1.85). Catalysed by 3-isopropylmalate dehydrogenase: leuB (DEFDS_0681). Then: 4-Methyl-2-oxopentanoate + CO2 <=> (2S)-2-Isopropyl-3-oxosuccinate (R01652). Non-enzymatic.

[Reaction sequence 6]
Step 1: L-Serine <=> O-Acetyl-L-serine. L-Serine + Acetyl-CoA <=> O-Acetyl-L-serine + CoA (R00586, EC 2.3.1.30). Catalysed by serine O-acetyltransferase: cysE (DEFDS_2169).
Step 2: O-Acetyl-L-serine + Hydrogen sulfide <=> L-Cysteine. O-Acetyl-L-serine + Hydrogen sulfide <=> L-Cysteine + Acetate (R00897, EC 2.5.1.47). Catalysed by cysteine synthase: cysK (DEFDS_0207).

[Reaction sequence 7 (genes listed for only part of it)]
Step 1: GTP <=> 2,5-Diamino-6-(5-phospho-D-ribosylamino)pyrimidin-4(3H)-one. GTP + 4 H2O <=> Formate + 2,5-Diamino-6-(5-phospho-D-ribosylamino)pyrimidin-4(3H)-one + 2 Orthophosphate (R00425, EC 3.5.4.25). Catalysed by 3,4-dihydroxy 2-butanone 4-phosphate synthase / GTP cyclohydrolase II: DEFDS_1098.
Step 2: 2,5-Diamino-6-(5-phospho-D-ribosylamino)pyrimidin-4(3H)-one <=> 5-Amino-6-(5'-phosphoribosylamino)uracil. 2,5-Diamino-6-(5-phospho-D-ribosylamino)pyrimidin-4(3H)-one + H2O <=> 5-Amino-6-(5'-phosphoribosylamino)uracil + Ammonia (R03459, EC 3.5.4.26). Catalysed by diaminohydroxyphosphoribosylaminopyrimidine deaminase / 5-amino-6-(5-phosphoribosylamino)uracil reductase: ribD (DEFDS_1096).
Step 3: 5-Amino-6-(5'-phosphoribosylamino)uracil <=> 5-Amino-6-(5'-phospho-D-ribitylamino)uracil. 5-Amino-6-(5'-phospho-D-ribitylamino)uracil + NADP+ <=> 5-Amino-6-(5'-phosphoribosylamino)uracil + NADPH + H+ (R03458, EC 1.1.1.193). Catalysed by diaminohydroxyphosphoribosylaminopyrimidine deaminase / 5-amino-6-(5-phosphoribosylamino)uracil reductase: ribD.
Step 4: 5-Amino-6-(5'-phospho-D-ribitylamino)uracil <=> 5-Amino-6-(1-D-ribitylamino)uracil. Reaction R07280. No gene is listed for this step.
Step 5: New starting compound: D-Ribulose 5-phosphate <=> L-3,4-Dihydroxybutan-2-one 4-phosphate. D-Ribulose 5-phosphate <=> L-3,4-Dihydroxybutan-2-one 4-phosphate + Formate (R07281, EC 4.1.99.12). Catalysed by 3,4-dihydroxy 2-butanone 4-phosphate synthase / GTP cyclohydrolase II: DEFDS_1098.
Step 6: 5-Amino-6-(1-D-ribitylamino)uracil + L-3,4-Dihydroxybutan-2-one 4-phosphate <=> 6,7-Dimethyl-8-(D-ribityl)lumazine. 5-Amino-6-(1-D-ribitylamino)uracil + L-3,4-Dihydroxybutan-2-one 4-phosphate <=> 6,7-Dimethyl-8-(D-ribityl)lumazine + 2 H2O + Orthophosphate (R04457, EC 2.5.1.78). Catalysed by 6,7-dimethyl-8-ribityllumazine synthase: ribE (DEFDS_1099).
Step 7: 6,7-Dimethyl-8-(D-ribityl)lumazine <=> Riboflavin. 2 6,7-Dimethyl-8-(D-ribityl)lumazine <=> Riboflavin + 5-Amino-6-(1-D-ribitylamino)uracil (R00066, EC 2.5.1.9). Catalysed by riboflavin synthase: ribC (DEFDS_1097).
Step 8: Riboflavin <=> FMN. ATP + Riboflavin <=> ADP + FMN (R00549, EC 2.7.1.26). Catalysed by riboflavin kinase / FMN adenylyltransferase: ribF (DEFDS_1953).
Step 9: FMN <=> FAD. ATP + FMN <=> Diphosphate + FAD (R00161, EC 2.7.7.2). Catalysed by riboflavin kinase / FMN adenylyltransferase: ribF.

[Reaction sequence 8 (genes listed for only part of it)]
Step 1: 5-Phospho-alpha-D-ribose 1-diphosphate <=> 1-(5-Phospho-D-ribosyl)-ATP. 1-(5-Phospho-D-ribosyl)-ATP + Diphosphate <=> ATP + 5-Phospho-alpha-D-ribose 1-diphosphate (R01071, EC 2.4.2.17). Catalysed by ATP phosphoribosyltransferase: hisG (DEFDS_0103); ATP phosphoribosyltransferase regulatory subunit: hisZ (DEFDS_2123).
Step 2: 1-(5-Phospho-D-ribosyl)-ATP <=> Phosphoribosyl-AMP. 1-(5-Phospho-D-ribosyl)-ATP + H2O <=> Phosphoribosyl-AMP + Diphosphate (R04035, EC 3.6.1.31). Catalysed by phosphoribosyl-ATP pyrophosphohydrolase: DEFDS_1904.
Step 3: Phosphoribosyl-AMP <=> 5-(5-Phospho-D-ribosylaminoformimino)-1-(5-phosphoribosyl)-imidazole-4-carboxamide. Reaction R04037. No gene is listed for this step.
Step 4: 5-(5-Phospho-D-ribosylaminoformimino)-1-(5-phosphoribosyl)-imidazole-4-carboxamide <=> N-(5'-Phospho-D-1'-ribulosylformimino)-5-amino-1-(5''-phospho-D-ribosyl)-4-imidazolecarboxamide (R04640, EC 5.3.1.16). Catalysed by phosphoribosylformimino-5-aminoimidazole carboxamide ribotide isomerase: hisA (DEFDS_0042).
Step 5: N-(5'-Phospho-D-1'-ribulosylformimino)-5-amino-1-(5''-phospho-D-ribosyl)-4-imidazolecarboxamide <=> D-erythro-1-(Imidazol-4-yl)glycerol 3-phosphate. N-(5'-Phospho-D-1'-ribulosylformimino)-5-amino-1-(5''-phospho-D-ribosyl)-4-imidazolecarboxamide + L-Glutamine <=> D-erythro-1-(Imidazol-4-yl)glycerol 3-phosphate + 1-(5'-Phosphoribosyl)-5-amino-4-imidazolecarboxamide + L-Glutamate (R04558, EC 4.3.2.10). Catalysed by imidazole glycerol-phosphate synthase subunit HisF: hisF (DEFDS_1905); imidazole glycerol-phosphate synthase subunit HisH: hisH (DEFDS_0043).
Step 6: D-erythro-1-(Imidazol-4-yl)glycerol 3-phosphate <=> 3-(Imidazol-4-yl)-2-oxopropyl phosphate. D-erythro-1-(Imidazol-4-yl)glycerol 3-phosphate <=> 3-(Imidazol-4-yl)-2-oxopropyl phosphate + H2O (R03457, EC 4.2.1.19). Catalysed by imidazoleglycerol-phosphate dehydratase: DEFDS_0044.
Step 7: 3-(Imidazol-4-yl)-2-oxopropyl phosphate <=> L-Histidinol phosphate. L-Histidinol phosphate + 2-Oxoglutarate <=> 3-(Imidazol-4-yl)-2-oxopropyl phosphate + L-Glutamate (R03243, EC 2.6.1.9). Catalysed by histidinol-phosphate aminotransferase: hisC (DEFDS_2101).
Step 8: L-Histidinol phosphate <=> L-Histidinol. Reaction R03013. No gene is listed for this step.
Step 9: L-Histidinol <=> L-Histidinal. L-Histidinol + NAD+ <=> L-Histidinal + NADH + H+ (R03012, EC 1.1.1.23). Catalysed by histidinol dehydrogenase: hisD (DEFDS_1965).
Step 10: L-Histidinal <=> L-Histidine. L-Histidinal + H2O + NAD+ <=> L-Histidine + NADH + H+ (R01163, EC 1.1.1.23). Catalysed by histidinol dehydrogenase: hisD.

[Reaction sequence 9 (genes listed for only part of it)]
Step 1: L-Glutamate <=> L-Glutamyl-tRNA(Glu). Reaction R05578. No gene is listed for this step.
Step 2: L-Glutamyl-tRNA(Glu) <=> (S)-4-Amino-5-oxopentanoate. L-Glutamyl-tRNA(Glu) + NADPH + H+ <=> (S)-4-Amino-5-oxopentanoate + tRNA(Glu) + NADP+ (R04109, EC 1.2.1.70). Catalysed by glutamyl-tRNA reductase: hemA (DEFDS_0809).
Step 3: (S)-4-Amino-5-oxopentanoate <=> 5-Aminolevulinate. 5-Aminolevulinate <=> (S)-4-Amino-5-oxopentanoate (R02272, EC 5.4.3.8). Catalysed by glutamate-1-semialdehyde 2,1-aminomutase: hemL (DEFDS_1739).
Step 4: 5-Aminolevulinate <=> Porphobilinogen. 2 5-Aminolevulinate <=> Porphobilinogen + 2 H2O (R00036, EC 4.2.1.24). Catalysed by porphobilinogen synthase: hemB (DEFDS_0812).
Step 5: Porphobilinogen <=> Hydroxymethylbilane. 4 Porphobilinogen + H2O <=> Hydroxymethylbilane + 4 Ammonia (R00084, EC 2.5.1.61). Catalysed by hydroxymethylbilane synthase: hemC (DEFDS_0810).
Step 6: Hydroxymethylbilane <=> Uroporphyrinogen III. Hydroxymethylbilane <=> Uroporphyrinogen III + H2O (R03165, EC 4.2.1.75). Catalysed by uroporphyrinogen-III synthase: hemD (DEFDS_0811).
Step 7: Uroporphyrinogen III <=> Coproporphyrinogen III. Uroporphyrinogen III <=> Coproporphyrinogen III + 4 CO2 (R03197, EC 4.1.1.37). Catalysed by uroporphyrinogen decarboxylase: hemE (DEFDS_0318).
Step 8: Coproporphyrinogen III <=> Protoporphyrinogen IX. Reaction R03220 or R06895. No gene is listed for this step.
Step 9: Protoporphyrinogen IX <=> Protoporphyrin. Protoporphyrinogen IX + 3 Oxygen <=> Protoporphyrin + 3 Hydrogen peroxide (R03222, EC 1.3.3.4). Catalysed by protoporphyrinogen/coproporphyrinogen III oxidase: hemG (DEFDS_1356).
Step 10: Protoporphyrin <=> Heme. Protoporphyrin + Fe2+ <=> Heme + 2 H+ (R00310, EC 4.98.1.1). Catalysed by protoporphyrin/coproporphyrin ferrochelatase: hemH (DEFDS_0319).

[Reaction sequence 10 (genes listed for only part of it)]
Step 1: D-Glyceraldehyde 3-phosphate + Pyruvate <=> 1-Deoxy-D-xylulose 5-phosphate. Pyruvate + D-Glyceraldehyde 3-phosphate <=> 1-Deoxy-D-xylulose 5-phosphate + CO2 (R05636, EC 2.2.1.7). Catalysed by 1-deoxy-D-xylulose-5-phosphate synthase: dxs (DEFDS_0944).
Step 2: 1-Deoxy-D-xylulose 5-phosphate <=> 2-C-Methyl-D-erythritol 4-phosphate. 2-C-Methyl-D-erythritol 4-phosphate + NADP+ <=> 1-Deoxy-D-xylulose 5-phosphate + NADPH + H+ (R05688, EC 1.1.1.267). Catalysed by 1-deoxy-D-xylulose-5-phosphate reductoisomerase: DEFDS_0123.
Step 3: 2-C-Methyl-D-erythritol 4-phosphate <=> 4-(Cytidine 5'-diphospho)-2-C-methyl-D-erythritol. 2-C-Methyl-D-erythritol 4-phosphate + CTP <=> 4-(Cytidine 5'-diphospho)-2-C-methyl-D-erythritol + Diphosphate (R05633, EC 2.7.7.60). Catalysed by 2-C-methyl-D-erythritol 4-phosphate cytidylyltransferase: ispD (DEFDS_1001).
Step 4: 4-(Cytidine 5'-diphospho)-2-C-methyl-D-erythritol <=> 2-Phospho-4-(cytidine 5'-diphospho)-2-C-methyl-D-erythritol. 4-(Cytidine 5'-diphospho)-2-C-methyl-D-erythritol + ATP <=> 2-Phospho-4-(cytidine 5'-diphospho)-2-C-methyl-D-erythritol + ADP (R05634, EC 2.7.1.148). Catalysed by 4-diphosphocytidyl-2-C-methyl-D-erythritol kinase: ispE (DEFDS_0460).
Step 5: 2-Phospho-4-(cytidine 5'-diphospho)-2-C-methyl-D-erythritol <=> 2-C-Methyl-D-erythritol 2,4-cyclodiphosphate. 2-Phospho-4-(cytidine 5'-diphospho)-2-C-methyl-D-erythritol <=> 2-C-Methyl-D-erythritol 2,4-cyclodiphosphate + CMP (R05637, EC 4.6.1.12). Catalysed by 2-C-methyl-D-erythritol 2,4-cyclodiphosphate synthase: ispF (DEFDS_1652).
Step 6: 2-C-Methyl-D-erythritol 2,4-cyclodiphosphate <=> 1-Hydroxy-2-methyl-2-butenyl 4-diphosphate. 2-C-Methyl-D-erythritol 2,4-cyclodiphosphate + 2 Reduced ferredoxin <=> 1-Hydroxy-2-methyl-2-butenyl 4-diphosphate + H2O + 2 Oxidized ferredoxin (R08689, EC 1.17.7.1). Catalysed by (E)-4-hydroxy-3-methylbut-2-enyl-diphosphate synthase: ispG (DEFDS_1800). Alternatively: 1-Hydroxy-2-methyl-2-butenyl 4-diphosphate + H2O + Oxidized flavodoxin <=> 2-C-Methyl-D-erythritol 2,4-cyclodiphosphate + Reduced flavodoxin (R10859, EC 1.17.7.3). Catalysed by (E)-4-hydroxy-3-methylbut-2-enyl-diphosphate synthase: ispG.
Step 7: 1-Hydroxy-2-methyl-2-butenyl 4-diphosphate <=> Isopentenyl diphosphate. 1-Hydroxy-2-methyl-2-butenyl 4-diphosphate + 2 Reduced ferredoxin + 2 H+ <=> Isopentenyl diphosphate + 2 Oxidized ferredoxin + H2O (R05884, EC 1.17.7.4). Catalysed by 4-hydroxy-3-methylbut-2-en-1-yl diphosphate reductase: ispH (DEFDS_2096).
Step 8: Isopentenyl diphosphate <=> Dimethylallyl diphosphate. Reaction R01123. No gene is listed for this step.

[Reaction sequence 11 (genes listed for only part of it)]
Step 1: L-Glutamyl-tRNA(Glu) <=> (S)-4-Amino-5-oxopentanoate. Reaction R04109 (hemA), as in step 2 of reaction sequence 9.
Step 2: (S)-4-Amino-5-oxopentanoate <=> 5-Aminolevulinate. Reaction R02272 (hemL), as in step 3 of reaction sequence 9.
Step 3: 5-Aminolevulinate <=> Porphobilinogen. Reaction R00036 (hemB), as in step 4 of reaction sequence 9.
Step 4: Porphobilinogen <=> Hydroxymethylbilane. Reaction R00084 (hemC), as in step 5 of reaction sequence 9.
Step 5: Hydroxymethylbilane <=> Uroporphyrinogen III. Reaction R03165 (hemD), as in step 6 of reaction sequence 9.
Step 6: Uroporphyrinogen III <=> Precorrin 2. 2 S-Adenosyl-L-methionine + Uroporphyrinogen III <=> 2 S-Adenosyl-L-homocysteine + Precorrin 2 (R03194, EC 2.1.1.107). Catalysed by uroporphyrin-III C-methyltransferase: DEFDS_2056.
Step 7: Precorrin 2 <=> Sirohydrochlorin. Precorrin 2 + NAD+ <=> Sirohydrochlorin + NADH + H+ (R03947, EC 1.3.1.76). Catalysed by precorrin-2 dehydrogenase: DEFDS_2045.
Step 8: Sirohydrochlorin <=> Siroheme. Reaction R02864. No gene is listed for this step.

[Reaction sequence 12 (genes listed for only part of it)]
Step 1: Phosphoenolpyruvate + D-Erythrose 4-phosphate <=> 2-Dehydro-3-deoxy-D-arabino-heptonate 7-phosphate. Phosphoenolpyruvate + D-Erythrose 4-phosphate + H2O <=> 2-Dehydro-3-deoxy-D-arabino-heptonate 7-phosphate + Orthophosphate (R01826, EC 2.5.1.54). Catalysed by 3-deoxy-7-phosphoheptulonate synthase: DEFDS_0830, DEFDS_2100.
Step 2: 2-Dehydro-3-deoxy-D-arabino-heptonate 7-phosphate <=> 3-Dehydroquinate. 2-Dehydro-3-deoxy-D-arabino-heptonate 7-phosphate <=> 3-Dehydroquinate + Orthophosphate (R03083, EC 4.2.3.4). Catalysed by 3-dehydroquinate synthase: aroB (DEFDS_0450).
Step 3: 3-Dehydroquinate <=> 3-Dehydroshikimate. 3-Dehydroquinate <=> 3-Dehydroshikimate + H2O (R03084, EC 4.2.1.10). Catalysed by 3-dehydroquinate dehydratase II: aroQ (DEFDS_0453).
Step 4: 3-Dehydroshikimate <=> Shikimate. Reaction R02413. No gene is listed for this step.
Step 5: Shikimate <=> Shikimate 3-phosphate. ATP + Shikimate <=> ADP + Shikimate 3-phosphate (R02412, EC 2.7.1.71). Catalysed by shikimate kinase: DEFDS_0449.
Step 6: Shikimate 3-phosphate <=> 5-O-(1-Carboxyvinyl)-3-phosphoshikimate. Phosphoenolpyruvate + Shikimate 3-phosphate <=> Orthophosphate + 5-O-(1-Carboxyvinyl)-3-phosphoshikimate (R03460, EC 2.5.1.19). Catalysed by 3-phosphoshikimate 1-carboxyvinyltransferase: DEFDS_2098.
Step 7: 5-O-(1-Carboxyvinyl)-3-phosphoshikimate <=> Chorismate. 5-O-(1-Carboxyvinyl)-3-phosphoshikimate <=> Chorismate + Orthophosphate (R01714, EC 4.2.3.5). Catalysed by chorismate synthase: aroC (DEFDS_0612).

[Reaction sequence 13 (genes listed for only part of it)]
Step 1: L-Aspartate <=> 4-Phospho-L-aspartate. Reaction R00480 (thrA), as in step 1 of reaction sequence 2.
Step 2: 4-Phospho-L-aspartate <=> L-Aspartate 4-semialdehyde. Reaction R02291 (DEFDS_1418), as in step 2 of reaction sequence 2.
Step 3: L-Aspartate 4-semialdehyde <=> L-Homoserine. L-Homoserine + NAD+ <=> L-Aspartate 4-semialdehyde + NADH + H+ (R01773, EC 1.1.1.3). Catalysed by homoserine dehydrogenase: hom (DEFDS_1176). Alternatively: L-Homoserine + NADP+ <=> L-Aspartate 4-semialdehyde + NADPH + H+ (R01775, EC 1.1.1.3). Catalysed by homoserine dehydrogenase: hom.
Step 4: L-Homoserine <=> O-Phospho-L-homoserine. Reaction R01771. No gene is listed for this step.
Step 5: O-Phospho-L-homoserine <=> L-Threonine. O-Phospho-L-homoserine + H2O <=> L-Threonine + Orthophosphate (R01466, EC 4.2.3.1). Catalysed by threonine synthase: thrC (DEFDS_0090).

[Reaction sequence 14 (genes listed for only part of it)]
Step 1: Ammonia <=> L-Glutamine. ATP + L-Glutamate + Ammonia <=> ADP + Orthophosphate + L-Glutamine (R00253, EC 6.3.1.2). Catalysed by glutamine synthetase: glnA (DEFDS_1474).
Step 2: L-Glutamine <=> Carbamoyl phosphate. 2 ATP + L-Glutamine + HCO3- + H2O <=> 2 ADP + Orthophosphate + L-Glutamate + Carbamoyl phosphate (R00575, EC 6.3.5.5). Catalysed by carbamoyl-phosphate synthase large subunit: carB (DEFDS_1217); carbamoyl-phosphate synthase small subunit: carA (DEFDS_1021).
Step 3: Carbamoyl phosphate <=> L-Citrulline. Carbamoyl phosphate + L-Ornithine <=> Orthophosphate + L-Citrulline (R01398, EC 2.1.3.3). Catalysed by ornithine carbamoyltransferase: argF (DEFDS_1628).
Step 4: L-Citrulline <=> N-(L-Arginino)succinate. ATP + L-Citrulline + L-Aspartate <=> AMP + Diphosphate + N-(L-Arginino)succinate (R01954, EC 6.3.4.5). Catalysed by argininosuccinate synthase: argG (DEFDS_1627).
Step 5: N-(L-Arginino)succinate <=> L-Arginine. N-(L-Arginino)succinate <=> Fumarate + L-Arginine (R01086, EC 4.3.2.1). Catalysed by argininosuccinate lyase: argH (DEFDS_2110).
Step 6: L-Arginine <=> CO2 + Ammonia. Reaction R13308. No gene is listed for this step.

[Reaction sequence 15 (genes listed for only part of it)]
Step 1: Acetyl-CoA + Oxaloacetate <=> Citrate. Citrate + CoA <=> Acetyl-CoA + H2O + Oxaloacetate (R00351, EC 2.3.3.1). Catalysed by citrate synthase: gltA (DEFDS_0814).
Step 2: Citrate <=> cis-Aconitate. Citrate <=> cis-Aconitate + H2O (R01325, EC 4.2.1.3). Catalysed by aconitate hydratase: DEFDS_0679; aconitate hydratase 2 / 2-methylisocitrate dehydratase: DEFDS_0917.
Step 3: cis-Aconitate <=> Isocitrate. Isocitrate <=> cis-Aconitate + H2O (R01900, EC 4.2.1.3). Catalysed by aconitate hydratase: DEFDS_0679; aconitate hydratase 2 / 2-methylisocitrate dehydratase: DEFDS_0917.
Step 4: Isocitrate <=> Glyoxylate. Reaction R00479. No gene is listed for this step.
Step 5: Acetyl-CoA + Glyoxylate => (S)-Malate. Reaction R00472 or R00473 then R10612. No gene is listed for this step.
Step 6: (S)-Malate <=> Oxaloacetate. (S)-Malate + NAD+ <=> Oxaloacetate + NADH + H+ (R00342, EC 1.1.1.37). Catalysed by malate dehydrogenase: mdh (DEFDS_0919).

[Reaction sequence 16]
Step 1: Dimethylallyl diphosphate + Isopentenyl diphosphate <=> Geranyl diphosphate. Dimethylallyl diphosphate + Isopentenyl diphosphate <=> Diphosphate + Geranyl diphosphate (R01658, EC 2.5.1.1). Catalysed by geranylgeranyl diphosphate synthase, type II: DEFDS_0945.
Step 2: Geranyl diphosphate + Isopentenyl diphosphate <=> trans,trans-Farnesyl diphosphate. Geranyl diphosphate + Isopentenyl diphosphate <=> Diphosphate + trans,trans-Farnesyl diphosphate (R02003, EC 2.5.1.10). Catalysed by geranylgeranyl diphosphate synthase, type II: DEFDS_0945.
Step 3: trans,trans-Farnesyl diphosphate + Isopentenyl diphosphate <=> Geranylgeranyl diphosphate. trans,trans-Farnesyl diphosphate + Isopentenyl diphosphate <=> Diphosphate + Geranylgeranyl diphosphate (R02061, EC 2.5.1.29). Catalysed by geranylgeranyl diphosphate synthase, type II: DEFDS_0945.

[Further reactions]
* 3-Oxo-OPC8-CoA <=> OPC6-CoA. OPC6-CoA + Acetyl-CoA <=> CoA + 3-Oxo-OPC8-CoA (R07891, EC 2.3.1.16). Catalysed by acetyl-CoA acyltransferase: DEFDS_1466.
* 3-Oxo-OPC6-CoA <=> OPC4-CoA. OPC4-CoA + Acetyl-CoA <=> CoA + 3-Oxo-OPC6-CoA (R07895, EC 2.3.1.16). Catalysed by acetyl-CoA acyltransferase: DEFDS_1466.
* 3-Oxo-OPC4-CoA <=> (+)-7-Isojasmonic acid CoA. (+)-7-Isojasmonic acid CoA + Acetyl-CoA <=> CoA + 3-Oxo-OPC4-CoA (R07899, EC 2.3.1.16). Catalysed by acetyl-CoA acyltransferase: DEFDS_1466.
* Acetyl-CoA <=> Acetoacetyl-CoA. 2 Acetyl-CoA <=> CoA + Acetoacetyl-CoA (R00238, EC 2.3.1.16, 2.3.1.9). Catalysed by acetyl-CoA C-acetyltransferase: DEFDS_1837, DEFDS_1929; acetyl-CoA acyltransferase: DEFDS_1466.
* trans-Anhydromevalonate 5-phosphate <=> Isopentenyl phosphate. trans-Anhydromevalonate 5-phosphate <=> Isopentenyl phosphate + CO2 (R12895, EC 4.1.1.126). Catalysed by flavin prenyltransferase: ubiX (DEFDS_0321).
* 2-Phosphoglycolate <=> Glycolate. 2-Phosphoglycolate + H2O <=> Glycolate + Orthophosphate (R01334, EC 3.1.3.18). Catalysed by phosphoglycolate phosphatase: gph (DEFDS_1222).
* Glycolate + Oxygen <=> Glyoxylate + Hydrogen peroxide (R00475, EC 1.1.3.15). Catalysed by glycolate dehydrogenase FAD-linked subunit: glcD (DEFDS_1347); glycolate dehydrogenase iron-sulfur subunit: glcF (DEFDS_1346).
* Glycine <=> L-Serine. 5,10-Methylenetetrahydrofolate + Glycine + H2O <=> Tetrahydrofolate + L-Serine (R00945, EC 2.1.2.1). Catalysed by glycine hydroxymethyltransferase: glyA (DEFDS_0485).
* Hydroxypyruvate <=> D-Glycerate. D-Glycerate + NAD+ <=> Hydroxypyruvate + NADH + H+ (R01388, EC 1.1.1.26). Catalysed by glyoxylate reductase: DEFDS_2131.
* Glycine <=> Ammonia. Glycine + Tetrahydrofolate + NAD+ <=> 5,10-Methylenetetrahydrofolate + Ammonia + CO2 + NADH + H+ (R01221, EC 1.4.1.27). Catalysed by dihydrolipoyl dehydrogenase: DEFDS_1513.
* Demethylmenaquinol <=> Menaquinol. Demethylmenaquinol + S-Adenosyl-L-methionine <=> Menaquinol + S-Adenosyl-L-homocysteine (R09736, EC 2.1.1.163). Catalysed by demethylmenaquinone methyltransferase / 2-methoxy-6-polyprenyl-1,4-benzoquinol methylase: ubiE (DEFDS_1643).
* 4-Hydroxybenzoate + all-trans-Polyprenyl diphosphate <=> 4-Hydroxy-3-polyprenylbenzoate. all-trans-Polyprenyl diphosphate + 4-Hydroxybenzoate <=> 4-Hydroxy-3-polyprenylbenzoate + Diphosphate (R05000, EC 2.5.1.39). Catalysed by 4-hydroxybenzoate polyprenyltransferase: ubiA (DEFDS_0320).
* 4-Hydroxy-3-polyprenylbenzoate <=> 2-Polyprenylphenol. 2-Polyprenylphenol + CO2 <=> 4-Hydroxy-3-polyprenylbenzoate (R04985, EC 4.1.1.98). Catalysed by 4-hydroxy-3-polyprenylbenzoate decarboxylase: ubiD (DEFDS_1642); flavin prenyltransferase: ubiX.
* 2-Methoxy-6-all-trans-polyprenyl-1,4-benzoquinol <=> 5-Methoxy-2-methyl-3-(all-trans-polyprenyl)benzene-1,4-diol. S-Adenosyl-L-methionine + 2-Methoxy-6-all-trans-polyprenyl-1,4-benzoquinol <=> S-Adenosyl-L-homocysteine + 5-Methoxy-2-methyl-3-(all-trans-polyprenyl)benzene-1,4-diol (R09737, EC 2.1.1.201). Catalysed by demethylmenaquinone methyltransferase / 2-methoxy-6-polyprenyl-1,4-benzoquinol methylase: ubiE.
* D-Fructose 6-phosphate <=> D-Mannose 6-phosphate. D-Mannose 6-phosphate <=> D-Fructose 6-phosphate (R00772, EC 5.3.1.8). Catalysed by mannose-1-phosphate guanylyltransferase / mannose-6-phosphate isomerase: DEFDS_1139.
* D-Mannose 6-phosphate <=> D-Mannose 1-phosphate (R01818, EC 5.4.2.8). Catalysed by phosphomannomutase / phosphoglucomutase: DEFDS_0735.
* D-Mannose 1-phosphate <=> GDP-mannose. GTP + D-Mannose 1-phosphate <=> Diphosphate + GDP-mannose (R00885, EC 2.7.7.13). Catalysed by mannose-1-phosphate guanylyltransferase / mannose-6-phosphate isomerase: DEFDS_1139.
* Anthraniloyl-CoA <=> 2-Methylquinolin-4-ol. Anthraniloyl-CoA + 2 Malonyl-CoA <=> 2-Methylquinolin-4-ol + 3 CO2 + 3 CoA (R12049, EC 2.3.1.-). Catalysed by acyl carrier protein: acpP (DEFDS_0153).
* Indoleglycerol phosphate <=> Indole. Indoleglycerol phosphate <=> Indole + D-Glyceraldehyde 3-phosphate (R02340, EC 4.2.1.20). Catalysed by tryptophan synthase alpha chain: trpA; tryptophan synthase beta chain: trpB; tryptophan synthase beta chain: DEFDS_1396.
* L-Methionine <=> S-Adenosyl-L-methionine. Orthophosphate + Diphosphate + S-Adenosyl-L-methionine <=> ATP + L-Methionine + H2O (R00177, EC 2.5.1.6). Catalysed by S-adenosylmethionine synthetase: metK (DEFDS_1515).
* dTDP-glucose <=> dTDP-4-oxo-6-deoxy-D-glucose. dTDP-glucose <=> dTDP-4-oxo-6-deoxy-D-glucose + H2O (R06513, EC 4.2.1.46). Catalysed by dTDP-glucose 4,6-dehydratase: DEFDS_0576.
* Chorismate <=> Prephenate (R01715, EC 5.4.99.5). Catalysed by chorismate mutase / prephenate dehydratase: pheA (DEFDS_2102).
* Prephenate <=> Phenylpyruvate. Prephenate <=> Phenylpyruvate + H2O + CO2 (R01373, EC 4.2.1.51). Catalysed by chorismate mutase / prephenate dehydratase: pheA.

This pathway is Biosynthesis of secondary metabolites - Deferribacter desulfuricans.
KEGG pathway ddf01110
Class: Pathway map
